Gut microbiome atlas model msp_0032: Arginine and proline metabolism
Organism: Alistipes onderdonkii (metagenomic species pangenome msp_0032)
24 reactions.
The model file names no subsystems; reactions are grouped by the subsystem or pathway that their identifiers have in BiGG, VMH, KEGG or MetaCyc, so a group may be only a fragment of its pathway.

reaction | equation | compartment | EC | gene rule | PMID
rxn00394: L-Arginine amidinohydrolase | H2O + L-Arginine → Ornithine + Urea | cytosol | 3.5.3.1 | - | -
rxn00471: L-Ornithine ammonia-lyase(cyclizing) | Ornithine → NH3 + H+ + L-Proline | cytosol | 4.3.1.12 | - | -
rxn00929: L-Proline:NAD+ 5-oxidoreductase | NAD + L-Proline ⇌ NADH + H+ + 1-Pyrroline-5-carboxylate | cytosol | 1.5.1.2 | - | -
rxn00931: L-Proline:NADP+ 5-oxidoreductase | NADP + L-Proline ⇌ NADPH + H+ + 1-Pyrroline-5-carboxylate | cytosol | 1.5.1.2 | - | -
rxn01019: Carbamoyl-phosphate:L-ornithine carbamoyltransferase | Ornithine + Carbamoylphosphate → Phosphate + 2 H+ + Citrulline | cytosol | 2.1.3.3 | - | -
rxn00405: L-Arginine carboxy-lyase | L-Arginine + H+ → CO2 + Agmatine | cytosol | 4.1.1.19 | - | -
rxn00858: Agmatine amidinohydrolase | H2O + Agmatine → Urea + Putrescine | cytosol | 3.5.3.11 | - | -
rxn00855: Acetyl-CoA:alkane-alpha,omega-diamine N-acetyltransferase | Acetyl-CoA + Putrescine → CoA + H+ + N-Acetylputrescine | cytosol | 2.3.1.57 | - | -
rxn00856: putrescine:2-oxoglutarate aminotransferase | 2-Oxoglutarate + Putrescine ⇌ L-Glutamate + 4-Aminobutanal | cytosol | 2.6.1.29, 2.6.1.82 | - | -
rxn00179: ATP:L-glutamate 5-phosphotransferase | ATP + L-Glutamate + H+ ⇌ ADP + L-Glutamyl 5-phosphate | cytosol | 2.7.2.11 | - | -
rxn02373: L-Glutamate-5-semialdehyde:NADP+ 5-oxidoreductase (phosphorylationg) | NADP + Phosphate + L-Glutamate5-semialdehyde ⇌ NADPH + L-Glutamyl 5-phosphate | cytosol | 1.2.1.41 | - | -
rxn01637: N2-Acetyl-L-ornithine:2-oxoglutarate aminotransferase | 2-Oxoglutarate + N-Acetylornithine ⇌ L-Glutamate + 2-Acetamido-5-oxopentanoate | cytosol | 2.6.1.11 | - | -
rxn02465: N-Acetyl-L-glutamate-5-semialdehyde:NADP+ 5-oxidoreductase | NADP + Phosphate + 2-Acetamido-5-oxopentanoate ⇌ NADPH + n-acetylglutamyl-phosphate | cytosol | 1.2.1.38 | - | -
rxn01917: ATP:N-acetyl-L-glutamate 5-phosphotransferase | ATP + H+ + N-Acetyl-L-glutamate ⇌ ADP + n-acetylglutamyl-phosphate | cytosol | 2.7.2.8 | - | -
rxn01459: 4-Aminobutyraldehyde:NAD+ oxidoreductase | H2O + NADP + 4-Aminobutanal → NADPH + 2 H+ + GABA | cytosol | 1.2.1.3 | - | -
rxn01463: L-Histidine:4-aminobutanoate ligase (AMP-forming) | ATP + L-Histidine + GABA → PPi + AMP + Homocarnosine | cytosol | 6.3.2.11 | - | -
rxn01464: alpha-Aminobutyryl histidine hydrolase | H2O + Homocarnosine ⇌ L-Histidine + GABA | cytosol | 3.4.13.3 | - | -
rxn01851: 4-aminobutanal:NAD+ 1-oxidoreductase | H2O + NAD + 4-Aminobutanal → NADH + 2 H+ + GABA | cytosol | 1.2.1.19, 1.2.1.3 | - | -
rxn00469: N2-Acetyl-L-ornithine amidohydrolase | H2O + N-Acetylornithine → Acetate + Ornithine | cytosol | 3.5.1.14, 3.5.1.16 | - | -
rxn02356: trans-4-Hydroxy-L-proline:NAD+ 5-oxidoreductase | NAD + trans-4-Hydroxy-L-proline ⇌ NADH + H+ + 3-Hydroxy-L-1-pyrroline-5-carboxylate | cytosol | 1.5.1.2, 1.5.1.12 | - | -
rxn02358: trans-4-Hydroxy-L-proline:NADP+ 5-oxidoreductase | NADP + trans-4-Hydroxy-L-proline ⇌ NADPH + H+ + 3-Hydroxy-L-1-pyrroline-5-carboxylate | cytosol | 1.5.1.2, 1.5.1.12 | - | -
rxn03423: N4-Acetylaminobutanal:NAD+ oxidoreductase | H2O + NAD + N4-Acetylaminobutanal → NADH + 2 H+ + 4-Acetamidobutanoate | cytosol | 1.2.1.3 | - | -
rxn05012: carbamoyl-phosphate:N2-acetyl-L-ornithine carbamoyltransferase | Carbamoylphosphate + N-Acetylornithine → Phosphate + 2 H+ + N-Acetyl-L-citrulline | cytosol | 2.1.3.9 | - | -
rxn14372: carbamoyl-phosphate:N2-succinyl-L-ornithine carbamoyltransferase | Carbamoylphosphate + N2-Succinyl-L-ornithine ⇌ Phosphate + N-Succinyl-L-citrulline | cytosol | 2.1.3.11 | - | -